One subsystem of filtered-Reactions.tbl (DriesClose/Validation-PaRMMoSaHN), a genome-scale metabolic model of an organism or community that the file does not name: 24 reactions and 4 genes.

1. (S)-3-Hydroxybutanoyl-CoA:NAD+ oxidoreductase, EC 1.1.1.35
   NAD + (S)-3-Hydroxybutyryl-CoA <=> H+ + NADH + Acetoacetyl-CoA  (cytosol)
   Genes: NOEMGP_10635 or NOEMGP_14205 or NOEMGP_15045

2. (S)-3-Hydroxyhexadecanoyl-CoA:NAD+ oxidoreductase, EC 1.1.1.35
   NAD + (S)-3-Hydroxyhexadecanoyl-CoA <=> H+ + NADH + 3-Oxopalmitoyl-CoA  (cytosol)
   Genes: NOEMGP_10635 or NOEMGP_14205 or NOEMGP_15045

3. (S)-3-Hydroxydodecanoyl-CoA:NAD+ oxidoreductase, EC 1.1.1.35
   NAD + (S)-3-Hydroxydodecanoyl-CoA <=> H+ + NADH + 3-Oxododecanoyl-CoA  (cytosol)
   Genes: NOEMGP_10635 or NOEMGP_14205 or NOEMGP_15045

4. (S)-Hydroxydecanoyl-CoA:NAD+ oxidoreductase, EC 1.1.1.35
   NAD + (S)-Hydroxydecanoyl-CoA <=> H+ + NADH + 3-Oxodecanoyl-CoA  (cytosol)
   Genes: NOEMGP_10635 or NOEMGP_14205 or NOEMGP_15045

5. (S)-Hydroxyoctanoyl-CoA:NAD+ oxidoreductase, EC 1.1.1.35
   NAD + (S)-Hydroxyoctanoyl-CoA <=> H+ + NADH + 3-Oxooctanoyl-CoA  (cytosol)
   Genes: NOEMGP_10635 or NOEMGP_14205 or NOEMGP_15045

6. (S)-Hydroxyhexanoyl-CoA:NAD+ oxidoreductase, EC 1.1.1.35
   NAD + (S)-Hydroxyhexanoyl-CoA <=> H+ + NADH + 3-Oxohexanoyl-CoA  (cytosol)
   Genes: NOEMGP_10635 or NOEMGP_14205 or NOEMGP_15045

7. 3alpha,7alpha,24-trihydroxy-5beta-cholestanoyl-CoA:NAD+ oxidoreductase, EC 1.1.1.35
   NAD + 3alpha,7alpha,24-Trihydroxy-5beta-cholestanoyl-CoA <=> H+ + NADH + 3alpha,7alpha-Dihydroxy-5beta-24-oxocholestanoyl-CoA  (cytosol)
   Genes: NOEMGP_10635 or NOEMGP_14205 or NOEMGP_15045

8. 3alpha,7alpha,12alpha,24-tetrahydroxy-5beta-cholestanoyl-CoA:NAD+ oxidoreductase, EC 1.1.1.35
   NAD + 3alpha,7alpha,12alpha,24-Tetrahydroxy-5beta-cholestanoyl-CoA <=> H+ + NADH + 3alpha,7alpha,12alpha-Trihydroxy-5beta-24-oxocholestanoyl-CoA  (cytosol)
   Genes: NOEMGP_10635 or NOEMGP_14205 or NOEMGP_15045

9. 3alpha,7alpha,12alpha,24-tetrahydroxy-5beta-cholestanoyl-CoA:NAD+ oxidoreductase, EC 1.1.1.35
   NAD + (24R,25R)-3alpha,7alpha,12alpha,24-Tetrahydroxy-5beta-cholestan-26- oyl-CoA <=> H+ + NADH + 3alpha,7alpha,12alpha-Trihydroxy-5beta-24-oxocholestanoyl-CoA  (cytosol)
   Genes: NOEMGP_10635 or NOEMGP_14205 or NOEMGP_15045

10. (3S)-3-Hydroxyacyl-CoA:NAD+ oxidoreductase, EC 1.1.1.35
   NAD + (Hydroxymethylphenyl)succinyl-CoA <=> H+ + NADH + Benzoylsuccinyl-CoA  (cytosol)
   Genes: NOEMGP_10635 or NOEMGP_14205 or NOEMGP_15045

11. (S)-3-hydroxyacyl-CoA:NAD+ oxidoreductase, EC 1.1.1.35
   H+ + NADH + 3-Oxoadipyl-CoA => NAD + (3S)-3-Hydroxyadipyl-CoA  (cytosol)
   Genes: NOEMGP_10635 or NOEMGP_14205 or NOEMGP_15045

12. (3S)-3-Hydroxyacyl-CoA:NAD+ oxidoreductase, EC 1.1.1.35
   NAD + (S)-3-Hydroxyacyl-CoA <=> H+ + NADH + 3-Oxoacyl-CoA  (cytosol)
   Genes: NOEMGP_10635 or NOEMGP_14205 or NOEMGP_15045

13. (S)-3-Hydroxytetradecanoyl-CoA:NAD+ oxidoreductase, EC 1.1.1.35
   H+ + NADH + 3-Oxotetradecanoyl-CoA => NAD + (S)-3-Hydroxytetradecanoyl-CoA  (cytosol)
   Genes: NOEMGP_10635 or NOEMGP_14205 or NOEMGP_15045

14. rxn07680, EC 1.1.1.35
   NAD + 3-Hydroxy-OPC8-CoA <=> H+ + NADH + 3-Oxo-OPC8-CoA  (cytosol)
   Genes: NOEMGP_10635 or NOEMGP_14205 or NOEMGP_15045

15. rxn07684, EC 1.1.1.35
   NAD + 3-Hydroxy-OPC6-CoA <=> H+ + NADH + 3-Oxo-OPC6-CoA  (cytosol)
   Genes: NOEMGP_10635 or NOEMGP_14205 or NOEMGP_15045

16. rxn07688, EC 1.1.1.35
   NAD + 3-Hydroxy-OPC4-CoA <=> H+ + NADH + 3-Oxo-OPC4-CoA  (cytosol)
   Genes: NOEMGP_10635 or NOEMGP_14205 or NOEMGP_15045

17. 3-hydroxy-5-methylhex-4-enoyl-CoA:NAD+ oxidoreductase, EC 1.1.1.35
   NAD + 3-Hydroxy-5-methylhex-4-enoyl-CoA <=> H+ + NADH + 5-Methyl-3-oxo-4-hexenoyl-CoA  (cytosol)
   Genes: NOEMGP_10635 or NOEMGP_14205 or NOEMGP_15045

18. 3-hydroxyacyl-CoA dehydrogenase (3-oxooctadecanoyl-CoA), EC 1.1.1.35
   NAD + (S)-3-Hydroxyoctadecanoyl-CoA => H+ + NADH + 3-Oxostearoyl-CoA  (cytosol)
   Genes: NOEMGP_10635 or NOEMGP_14205 or NOEMGP_15045

19. acyl-CoA oxidase (octadecanoyl-CoA), peroxisomal, EC 1.3.3.6
   H+ + O2 + strcoa => H2O2 + (2E)-Octadecenoyl-CoA  (cytosol)
   Genes: NOEMGP_14465

20. acyl-CoA oxidase (hexadecanoyl-CoA), peroxisomal, EC 1.3.3.6
   O2 + Palmitoyl-CoA => H2O2 + (2E)-Hexadecenoyl-CoA  (cytosol)
   Genes: NOEMGP_14465

21. acyl-CoA oxidase, EC 1.3.3.6
   O2 + Myristoyl-CoA => H2O2 + (2E)-Tetradecenoyl-CoA  (cytosol)
   Genes: NOEMGP_14465

22. acyl-CoA oxidase (dodecanoyl-CoA), peroxisomal, EC 1.3.3.6
   O2 + Lauroyl-CoA => H2O2 + (2E)-Dodecenoyl-CoA  (cytosol)
   Genes: NOEMGP_14465

23. acyl-CoA oxidase (decanoyl-CoA), peroxisomal, EC 1.3.3.6
   O2 + Decanoyl-CoA => H2O2 + (2E)-Decenoyl-CoA  (cytosol)
   Genes: NOEMGP_14465

24. 3-Hydroxy-2-methylpropanoate:NAD+ oxidoreductase, EC 1.1.1.35
   NAD + (2R)-3-hydroxy-2-methylpropanoate <=> H+ + NADH + (2S)-2-methyl-3-oxopropanoate  (cytosol)
   Genes: NOEMGP_10635 or NOEMGP_14205 or NOEMGP_15045

Genes: NOEMGP_10635, NOEMGP_14205, NOEMGP_15045, NOEMGP_14465

Subsystem: methyl ketone biosynthesis (engineered)